4-amino-2-methyl-5-diphosphomethylpyrimidine biosynthesis in an organism or community that the file does not name
Subsystem of BF (cumbof/muODE), a genome-scale metabolic model of an organism or community that the file does not name. It holds 3 reactions and 2 genes.

1. 4-amino-2-methyl-5-phosphomethylpyrimidine synthetase (rxn08131_c0), EC 4.1.99.17
   H2O + NAD + AIR -> 4 H+ + NADH + 2 Formate + 4-Amino-5-phosphomethyl-2-methylpyrimidine  (cytosol)
   Genes: CR626927_1_2492

2. ATP:4-amino-2-methyl-5-phosphomethylpyrimidine phosphotransferase (rxn03108_c0), EC 2.7.4.7
   H+ + ATP + 4-Amino-5-phosphomethyl-2-methylpyrimidine <-> ADP + 4-Amino-2-methyl-5-diphosphomethylpyrimidine  (cytosol)
   Genes: CR626927_1_2275
   KEGG R04509; MetaNetX MNXR103045

3. thiC (gene name) (rxn20643_c0), EC 4.1.99.17
   S-Adenosyl-L-methionine + AIR -> 2 H+ + L-Methionine + Formate + 4-Amino-5-phosphomethyl-2-methylpyrimidine + 5'-Deoxyadenosine + CO  (cytosol)
   Genes: CR626927_1_2492

Genes: CR626927_1_2275, CR626927_1_2492